Pathway: Nucleotide excision repair - Bacillus sp. A260
KEGG pathway baaz03420
Organism: Bacillus sp. A260 (Prokaryotes > Bacteria > Bacilli > Bacillus)
The steps and any description are KEGG's general ones. This genome's genes are matched to them by orthology.
Only part of this genome's gene assignments is listed here.
Class: Genetic Information Processing > Replication and repair

Genes
* ligA (GD442_01765): DNA ligase (NAD+) [K01972; EC 6.5.1.2]
* polA (GD442_22515): DNA polymerase I [K02335; EC 2.7.7.7]
* GD442_06050: AAA family ATPase [K03657; EC 5.6.2.4]
* uvrB (GD442_25215): excinuclease ABC subunit B [K03702]
